output_orthofinder_from_ec042 (PaulineGHG/aucomana): lipid A-core biosynthesis (E. coli K-12)
Organism: an organism or community that the file does not name
7 reactions and 7 genes.

- α-D-Kdo-(2→4)-α-D-Kdo-(2→6)-lipid A (E. coli) + ADP-L-glycero-β-D-manno-heptose → heptosyl-Kdo2-lipid A + ADP + H+ in the cytosol. lipopolysaccharide heptosyltransferase 1, encoded by EcHS_A3832.
- heptosyl-Kdo2-lipid A + ADP-L-glycero-β-D-manno-heptose → H+ + (heptosyl)2-Kdo2-lipid A + ADP in the cytosol. ADP-heptose-LPS heptosyltransferase II, encoded by EcHS_A3831.
- UDP-α-D-glucose + (heptosyl)2-Kdo2-lipid A → H+ + glucosyl-(heptosyl)2-Kdo2-lipid A + UDP in the cytosol. UDP-glucose:(heptosyl) LPS alpha-1,3-glucosyltransferase, encoded by EcHS_A3840.
- glucosyl-(heptosyl)2-Kdo2-lipid A + ATP → H+ + glucosyl-(heptosyl)2-Kdo2-lipid A-phosphate + ADP in the cytosol. heptosyl-I-kinase, encoded by EcHS_A3839.
- glucosyl-(heptosyl)2-Kdo2-lipid A-phosphate + ADP-L-glycero-β-D-manno-heptose → H+ + glucosyl-(heptosyl)3-Kdo2-lipid A-phosphate + ADP in the cytosol. heptosyl-III-transferase, encoded by EcHS_A3841.
- UDP-α-D-glucose + galactosyl-(1→6)-glucosyl-(1→3)-(heptosyl)3-Kdo2-lipid A-bisphosphate → galactosyl-(glucosyl)2-(heptosyl)3-Kdo2-lipid A-bisphosphate + UDP + H+ in the cytosol. UDP-galactose:(glucosyl) LPS alpha-1,3-galactosyltransferase, encoded by EcHS_A3838.
- UDP-α-D-glucose + galactosyl-(glucosyl)2-(heptosyl)3-Kdo2-lipid A-bisphosphate → galactosyl-(glucosyl)3-(heptosyl)3-Kdo2-lipid A-bisphosphate + UDP + H+ in the cytosol. UDP-glucose:(galactosyl) LPS alpha-1,2-glucosyltransferase, encoded by EcHS_A3837.

Genes: EcHS_A3831, EcHS_A3832, EcHS_A3840, EcHS_A3839, EcHS_A3841, EcHS_A3838, EcHS_A3837